Starch and sucrose metabolism in an organism or community that the file does not name
Subsystem of SRR9220524.asm1 (Gibbons-Lab/2021_microbiome_course_data), a genome-scale metabolic model of an organism or community that the file does not name. It holds 8 reactions and 10 genes.
The model file names no subsystems; reactions are grouped by the subsystem or pathway that their identifiers have in BiGG, VMH, KEGG or MetaCyc, so a group may be only a fragment of its pathway.

- Cellobiose 6 phosphate C12H21O14P + H2O -> D-Glucose 6-phosphate + D-Glucose + 2 H+ in the cytosol. 6PHBG_2, encoded by k141_43_186 or k141_43_187.
- H2O + Maltose 6'-phosphate <-> D-Glucose 6-phosphate + D-Glucose in the cytosol. Maltose 6  phosphate glucosidase (EC 3.2.1.122), encoded by k141_43_186 or k141_43_187. Rhea 20421, 20422; KEGG R00838, R06115; MetaNetX MNXR101336.
- Cellobiose + H2O <-> 2 D-Glucose in the cytosol. Beta-glucosidase (EC 3.2.1.21, 3.2.1.74), encoded by k141_10_58 or k141_51_17. KEGG R00306, R06104; MetaNetX MNXR96241.
- H2O + Sucrose 6-phosphate -> Beta-D-fructose + D-Glucose 6-phosphate in the cytosol. FFSD_2, encoded by k141_9_86.
- H2O + Maltose -> 2 D-Glucose in the cytosol. Alpha glucosidase (EC 3.2.1.20), encoded by k141_31_136 or k141_35_9. KEGG R00028; MetaNetX MNXR101350.
- Maltose + Phosphate -> Beta D Glucose 1 phosphate + D-Glucose in the cytosol. Maltose phosphorylase (EC 2.4.1.8), encoded by k141_29_30. Rhea 21116, 21117; KEGG R01555, R06040; MetaNetX MNXR101717.
- Beta D Glucose 1 phosphate -> D-Glucose 6-phosphate in the cytosol. PGMT_2, encoded by k141_29_31.
- Maltose + Phosphate -> H2O + Maltose 6'-phosphate in the cytosol. MNXR86162, encoded by k141_18_26.